One subsystem of Model Exported from COBRA Toolbox (emilpaulitz/PCM), a genome-scale metabolic model of an organism or community that the file does not name: 5926 reactions and 125 genes (part 51 of 225).

1904. photosystem II, EC 1.10.3.9
   2 H2O, water [chloroplast] + 4 H+, proton [chloroplast] + 4 Photon [chloroplast] + 2 Plastoquinone-9 [chloroplast] + 0.00847227 prot_G00024 [chloroplast] + 0.00585607 prot_G00137 [chloroplast] + 0.00852701 prot_G00232 [chloroplast] + 0.0043989 prot_G00284 [chloroplast] + 0.00411388 prot_G00503 [chloroplast] + 0.00354605 prot_G00579 [chloroplast] + 0.00334461 prot_G00816 [chloroplast] + 0.00747528 prot_G01199 [chloroplast] + 0.0106338 prot_G01365 [chloroplast] + 0.0106965 prot_G01588 [chloroplast] + 0.0033811 prot_G01636 [chloroplast] + 0.0266649 prot_G01696 [chloroplast] + 0.0167511 prot_G01767 [chloroplast] + 0.0144323 prot_P56761 [chloroplast] + 0.00342562 prot_P56779 [chloroplast] + 0.00150243 prot_P56781 [chloroplast] + 0.0025454 prot_P56782 [chloroplast] + 0.00239724 prot_P56790 [chloroplast] + 0.00163125 prot_P60129 [chloroplast] + 0.00139477 prot_P61839 [chloroplast] + 0.00161446 prot_P62095 [chloroplast] + 0.00152104 prot_P62100 [chloroplast] + 0.00138054 prot_P62109 [chloroplast] + 0.00172321 prot_P62113 [chloroplast] -> O2, oxygen [chloroplast] + 4 H+, proton [thylakoidLumen] + 2 Plastoquinol-9 [chloroplast]
   Genes: ATTanz_1_CG10360 and ATTanz_1_CG10590 and ATTanz_1_CG11040 and ATTanz_1_CG11350 and ATTanz_1_1G15490 and ATTanz_1_1G42390 and ATTanz_1_1G59910 and ATTanz_1_1G70640 and ATTanz_1_2G14190 and ATTanz_1_2G29960 and ATTanz_1_3G30260 and ATTanz_1_4G14150 and ATTanz_1_5G66040 and AtCg00070 and AtCg00080 and AtCg00220 and AtCg00270 and AtCg00300 and AtCg00550 and AtCg00560 and AtCg00570 and AtCg00580 and AtCg00690 and AtCg00700
   KEGG R09503; MetaNetX MNXR112923

1905. photosystem II, EC 1.10.3.9
   2 H2O, water [chloroplast] + 4 H+, proton [chloroplast] + 4 Photon [chloroplast] + 2 Plastoquinone-9 [chloroplast] + 0.00847227 prot_G00024 [chloroplast] + 0.00585607 prot_G00137 [chloroplast] + 0.00852701 prot_G00232 [chloroplast] + 0.0043989 prot_G00284 [chloroplast] + 0.00411388 prot_G00503 [chloroplast] + 0.00354605 prot_G00579 [chloroplast] + 0.00334461 prot_G00816 [chloroplast] + 0.00747528 prot_G01199 [chloroplast] + 0.0106338 prot_G01365 [chloroplast] + 0.0106965 prot_G01588 [chloroplast] + 0.0170967 prot_G01601 [chloroplast] + 0.0266649 prot_G01696 [chloroplast] + 0.0033811 prot_G01765 [chloroplast] + 0.0144323 prot_P56761 [chloroplast] + 0.00342562 prot_P56779 [chloroplast] + 0.00150243 prot_P56781 [chloroplast] + 0.0025454 prot_P56782 [chloroplast] + 0.00239724 prot_P56790 [chloroplast] + 0.00163125 prot_P60129 [chloroplast] + 0.00139477 prot_P61839 [chloroplast] + 0.00161446 prot_P62095 [chloroplast] + 0.00152104 prot_P62100 [chloroplast] + 0.00138054 prot_P62109 [chloroplast] + 0.00172321 prot_P62113 [chloroplast] -> O2, oxygen [chloroplast] + 4 H+, proton [thylakoidLumen] + 2 Plastoquinol-9 [chloroplast]
   Genes: ATTanz_1_CG10360 and ATTanz_1_CG10590 and ATTanz_1_CG11030 and ATTanz_1_CG11360 and ATTanz_1_1G15490 and ATTanz_1_1G42390 and ATTanz_1_1G59910 and ATTanz_1_1G70640 and ATTanz_1_2G14190 and ATTanz_1_2G29960 and ATTanz_1_3G30260 and ATTanz_1_4G14150 and ATTanz_1_5G66040 and AtCg00070 and AtCg00080 and AtCg00220 and AtCg00270 and AtCg00300 and AtCg00550 and AtCg00560 and AtCg00570 and AtCg00580 and AtCg00690 and AtCg00700
   KEGG R09503; MetaNetX MNXR112923

1906. photosystem II, EC 1.10.3.9
   2 H2O, water [chloroplast] + 4 H+, proton [chloroplast] + 4 Photon [chloroplast] + 2 Plastoquinone-9 [chloroplast] + 0.00847227 prot_G00024 [chloroplast] + 0.00585607 prot_G00137 [chloroplast] + 0.00852701 prot_G00232 [chloroplast] + 0.0043989 prot_G00284 [chloroplast] + 0.00411388 prot_G00503 [chloroplast] + 0.00354605 prot_G00579 [chloroplast] + 0.00334461 prot_G00816 [chloroplast] + 0.00747528 prot_G01199 [chloroplast] + 0.0106338 prot_G01365 [chloroplast] + 0.0033811 prot_G01568 [chloroplast] + 0.0106965 prot_G01588 [chloroplast] + 0.0266649 prot_G01696 [chloroplast] + 0.0170967 prot_G01731 [chloroplast] + 0.0144323 prot_P56761 [chloroplast] + 0.00342562 prot_P56779 [chloroplast] + 0.00150243 prot_P56781 [chloroplast] + 0.0025454 prot_P56782 [chloroplast] + 0.00239724 prot_P56790 [chloroplast] + 0.00163125 prot_P60129 [chloroplast] + 0.00139477 prot_P61839 [chloroplast] + 0.00161446 prot_P62095 [chloroplast] + 0.00152104 prot_P62100 [chloroplast] + 0.00138054 prot_P62109 [chloroplast] + 0.00172321 prot_P62113 [chloroplast] -> O2, oxygen [chloroplast] + 4 H+, proton [thylakoidLumen] + 2 Plastoquinol-9 [chloroplast]
   Genes: ATTanz_1_CG10360 and ATTanz_1_CG10590 and ATTanz_1_CG10940 and ATTanz_1_CG11450 and ATTanz_1_1G15490 and ATTanz_1_1G42390 and ATTanz_1_1G59910 and ATTanz_1_1G70640 and ATTanz_1_2G14190 and ATTanz_1_2G29960 and ATTanz_1_3G30260 and ATTanz_1_4G14150 and ATTanz_1_5G66040 and AtCg00070 and AtCg00080 and AtCg00220 and AtCg00270 and AtCg00300 and AtCg00550 and AtCg00560 and AtCg00570 and AtCg00580 and AtCg00690 and AtCg00700
   KEGG R09503; MetaNetX MNXR112923

1907. photosystem II, EC 1.10.3.9
   2 H2O, water [chloroplast] + 4 H+, proton [chloroplast] + 4 Photon [chloroplast] + 2 Plastoquinone-9 [chloroplast] + 0.00847227 prot_G00024 [chloroplast] + 0.00585607 prot_G00137 [chloroplast] + 0.00852701 prot_G00232 [chloroplast] + 0.0043989 prot_G00284 [chloroplast] + 0.00411388 prot_G00503 [chloroplast] + 0.00354605 prot_G00579 [chloroplast] + 0.00334461 prot_G00816 [chloroplast] + 0.00747528 prot_G01199 [chloroplast] + 0.0106338 prot_G01365 [chloroplast] + 0.0106965 prot_G01588 [chloroplast] + 0.0170967 prot_G01639 [chloroplast] + 0.0266649 prot_G01696 [chloroplast] + 0.0033811 prot_G01722 [chloroplast] + 0.0144323 prot_P56761 [chloroplast] + 0.00342562 prot_P56779 [chloroplast] + 0.00150243 prot_P56781 [chloroplast] + 0.0025454 prot_P56782 [chloroplast] + 0.00239724 prot_P56790 [chloroplast] + 0.00163125 prot_P60129 [chloroplast] + 0.00139477 prot_P61839 [chloroplast] + 0.00161446 prot_P62095 [chloroplast] + 0.00152104 prot_P62100 [chloroplast] + 0.00138054 prot_P62109 [chloroplast] + 0.00172321 prot_P62113 [chloroplast] -> O2, oxygen [chloroplast] + 4 H+, proton [thylakoidLumen] + 2 Plastoquinol-9 [chloroplast]
   Genes: ATTanz_1_CG10360 and ATTanz_1_CG10590 and ATTanz_1_CG10930 and ATTanz_1_CG11460 and ATTanz_1_1G15490 and ATTanz_1_1G42390 and ATTanz_1_1G59910 and ATTanz_1_1G70640 and ATTanz_1_2G14190 and ATTanz_1_2G29960 and ATTanz_1_3G30260 and ATTanz_1_4G14150 and ATTanz_1_5G66040 and AtCg00070 and AtCg00080 and AtCg00220 and AtCg00270 and AtCg00300 and AtCg00550 and AtCg00560 and AtCg00570 and AtCg00580 and AtCg00690 and AtCg00700
   KEGG R09503; MetaNetX MNXR112923

1908. photosystem II, EC 1.10.3.9
   2 H2O, water [chloroplast] + 4 H+, proton [chloroplast] + 4 Photon [chloroplast] + 2 Plastoquinone-9 [chloroplast] + 0.00847227 prot_G00024 [chloroplast] + 0.00585607 prot_G00137 [chloroplast] + 0.00852701 prot_G00232 [chloroplast] + 0.0043989 prot_G00284 [chloroplast] + 0.00411388 prot_G00503 [chloroplast] + 0.00354605 prot_G00579 [chloroplast] + 0.00334461 prot_G00816 [chloroplast] + 0.00747528 prot_G01199 [chloroplast] + 0.0106338 prot_G01365 [chloroplast] + 0.0118793 prot_G01589 [chloroplast] + 0.0170967 prot_G01639 [chloroplast] + 0.0033811 prot_G01684 [chloroplast] + 0.0266649 prot_G01698 [chloroplast] + 0.0144323 prot_P56761 [chloroplast] + 0.00342562 prot_P56779 [chloroplast] + 0.00150243 prot_P56781 [chloroplast] + 0.0025454 prot_P56782 [chloroplast] + 0.00239724 prot_P56790 [chloroplast] + 0.00163125 prot_P60129 [chloroplast] + 0.00139477 prot_P61839 [chloroplast] + 0.00161446 prot_P62095 [chloroplast] + 0.00152104 prot_P62100 [chloroplast] + 0.00138054 prot_P62109 [chloroplast] + 0.00172321 prot_P62113 [chloroplast] -> O2, oxygen [chloroplast] + 4 H+, proton [thylakoidLumen] + 2 Plastoquinol-9 [chloroplast]
   Genes: ATTanz_1_CG10300 and ATTanz_1_CG10540 and ATTanz_1_CG10930 and ATTanz_1_CG11570 and ATTanz_1_1G15490 and ATTanz_1_1G42390 and ATTanz_1_1G59910 and ATTanz_1_1G70640 and ATTanz_1_2G14190 and ATTanz_1_2G29960 and ATTanz_1_3G30260 and ATTanz_1_4G14150 and ATTanz_1_5G66040 and AtCg00070 and AtCg00080 and AtCg00220 and AtCg00270 and AtCg00300 and AtCg00550 and AtCg00560 and AtCg00570 and AtCg00580 and AtCg00690 and AtCg00700
   KEGG R09503; MetaNetX MNXR112923

1909. photosystem II, EC 1.10.3.9
   2 H2O, water [chloroplast] + 4 H+, proton [chloroplast] + 4 Photon [chloroplast] + 2 Plastoquinone-9 [chloroplast] + 0.00847227 prot_G00024 [chloroplast] + 0.00585607 prot_G00137 [chloroplast] + 0.00852701 prot_G00232 [chloroplast] + 0.0043989 prot_G00284 [chloroplast] + 0.00411388 prot_G00503 [chloroplast] + 0.00354605 prot_G00579 [chloroplast] + 0.00334461 prot_G00816 [chloroplast] + 0.00747528 prot_G01199 [chloroplast] + 0.0106338 prot_G01365 [chloroplast] + 0.0118793 prot_G01589 [chloroplast] + 0.0033811 prot_G01664 [chloroplast] + 0.0167511 prot_G01767 [chloroplast] + 0.014829 prot_G01779 [chloroplast] + 0.0144323 prot_P56761 [chloroplast] + 0.00342562 prot_P56779 [chloroplast] + 0.00150243 prot_P56781 [chloroplast] + 0.0025454 prot_P56782 [chloroplast] + 0.00239724 prot_P56790 [chloroplast] + 0.00163125 prot_P60129 [chloroplast] + 0.00139477 prot_P61839 [chloroplast] + 0.00161446 prot_P62095 [chloroplast] + 0.00152104 prot_P62100 [chloroplast] + 0.00138054 prot_P62109 [chloroplast] + 0.00172321 prot_P62113 [chloroplast] -> O2, oxygen [chloroplast] + 4 H+, proton [thylakoidLumen] + 2 Plastoquinol-9 [chloroplast]
   Genes: ATTanz_1_CG10300 and ATTanz_1_CG10430 and ATTanz_1_CG11260 and ATTanz_1_CG11350 and ATTanz_1_1G15490 and ATTanz_1_1G42390 and ATTanz_1_1G59910 and ATTanz_1_1G70640 and ATTanz_1_2G14190 and ATTanz_1_2G29960 and ATTanz_1_3G30260 and ATTanz_1_4G14150 and ATTanz_1_5G66040 and AtCg00070 and AtCg00080 and AtCg00220 and AtCg00270 and AtCg00300 and AtCg00550 and AtCg00560 and AtCg00570 and AtCg00580 and AtCg00690 and AtCg00700
   KEGG R09503; MetaNetX MNXR112923

1910. photosystem II, EC 1.10.3.9
   2 H2O, water [chloroplast] + 4 H+, proton [chloroplast] + 4 Photon [chloroplast] + 2 Plastoquinone-9 [chloroplast] + 0.00847227 prot_G00024 [chloroplast] + 0.00585607 prot_G00137 [chloroplast] + 0.00852701 prot_G00232 [chloroplast] + 0.0043989 prot_G00284 [chloroplast] + 0.00411388 prot_G00503 [chloroplast] + 0.00354605 prot_G00579 [chloroplast] + 0.00334461 prot_G00816 [chloroplast] + 0.00747528 prot_G01199 [chloroplast] + 0.0106338 prot_G01365 [chloroplast] + 0.0118793 prot_G01589 [chloroplast] + 0.0170967 prot_G01673 [chloroplast] + 0.0033811 prot_G01765 [chloroplast] + 0.014829 prot_G01779 [chloroplast] + 0.0144323 prot_P56761 [chloroplast] + 0.00342562 prot_P56779 [chloroplast] + 0.00150243 prot_P56781 [chloroplast] + 0.0025454 prot_P56782 [chloroplast] + 0.00239724 prot_P56790 [chloroplast] + 0.00163125 prot_P60129 [chloroplast] + 0.00139477 prot_P61839 [chloroplast] + 0.00161446 prot_P62095 [chloroplast] + 0.00152104 prot_P62100 [chloroplast] + 0.00138054 prot_P62109 [chloroplast] + 0.00172321 prot_P62113 [chloroplast] -> O2, oxygen [chloroplast] + 4 H+, proton [thylakoidLumen] + 2 Plastoquinol-9 [chloroplast]
   Genes: ATTanz_1_CG10300 and ATTanz_1_CG10430 and ATTanz_1_CG11250 and ATTanz_1_CG11360 and ATTanz_1_1G15490 and ATTanz_1_1G42390 and ATTanz_1_1G59910 and ATTanz_1_1G70640 and ATTanz_1_2G14190 and ATTanz_1_2G29960 and ATTanz_1_3G30260 and ATTanz_1_4G14150 and ATTanz_1_5G66040 and AtCg00070 and AtCg00080 and AtCg00220 and AtCg00270 and AtCg00300 and AtCg00550 and AtCg00560 and AtCg00570 and AtCg00580 and AtCg00690 and AtCg00700
   KEGG R09503; MetaNetX MNXR112923

1911. photosystem II, EC 1.10.3.9
   2 H2O, water [chloroplast] + 4 H+, proton [chloroplast] + 4 Photon [chloroplast] + 2 Plastoquinone-9 [chloroplast] + 0.00847227 prot_G00024 [chloroplast] + 0.00585607 prot_G00137 [chloroplast] + 0.00852701 prot_G00232 [chloroplast] + 0.0043989 prot_G00284 [chloroplast] + 0.00411388 prot_G00503 [chloroplast] + 0.00354605 prot_G00579 [chloroplast] + 0.00334461 prot_G00816 [chloroplast] + 0.00747528 prot_G01199 [chloroplast] + 0.0106338 prot_G01365 [chloroplast] + 0.0118793 prot_G01589 [chloroplast] + 0.0170967 prot_G01731 [chloroplast] + 0.0033811 prot_G01740 [chloroplast] + 0.014829 prot_G01779 [chloroplast] + 0.0144323 prot_P56761 [chloroplast] + 0.00342562 prot_P56779 [chloroplast] + 0.00150243 prot_P56781 [chloroplast] + 0.0025454 prot_P56782 [chloroplast] + 0.00239724 prot_P56790 [chloroplast] + 0.00163125 prot_P60129 [chloroplast] + 0.00139477 prot_P61839 [chloroplast] + 0.00161446 prot_P62095 [chloroplast] + 0.00152104 prot_P62100 [chloroplast] + 0.00138054 prot_P62109 [chloroplast] + 0.00172321 prot_P62113 [chloroplast] -> O2, oxygen [chloroplast] + 4 H+, proton [thylakoidLumen] + 2 Plastoquinol-9 [chloroplast]
   Genes: ATTanz_1_CG10300 and ATTanz_1_CG10430 and ATTanz_1_CG11160 and ATTanz_1_CG11450 and ATTanz_1_1G15490 and ATTanz_1_1G42390 and ATTanz_1_1G59910 and ATTanz_1_1G70640 and ATTanz_1_2G14190 and ATTanz_1_2G29960 and ATTanz_1_3G30260 and ATTanz_1_4G14150 and ATTanz_1_5G66040 and AtCg00070 and AtCg00080 and AtCg00220 and AtCg00270 and AtCg00300 and AtCg00550 and AtCg00560 and AtCg00570 and AtCg00580 and AtCg00690 and AtCg00700
   KEGG R09503; MetaNetX MNXR112923

1912. photosystem II, EC 1.10.3.9
   2 H2O, water [chloroplast] + 4 H+, proton [chloroplast] + 4 Photon [chloroplast] + 2 Plastoquinone-9 [chloroplast] + 0.00847227 prot_G00024 [chloroplast] + 0.00585607 prot_G00137 [chloroplast] + 0.00852701 prot_G00232 [chloroplast] + 0.0043989 prot_G00284 [chloroplast] + 0.00411388 prot_G00503 [chloroplast] + 0.00354605 prot_G00579 [chloroplast] + 0.00334461 prot_G00816 [chloroplast] + 0.00747528 prot_G01199 [chloroplast] + 0.0106338 prot_G01365 [chloroplast] + 0.0118793 prot_G01589 [chloroplast] + 0.0170967 prot_G01717 [chloroplast] + 0.0033811 prot_G01722 [chloroplast] + 0.014829 prot_G01779 [chloroplast] + 0.0144323 prot_P56761 [chloroplast] + 0.00342562 prot_P56779 [chloroplast] + 0.00150243 prot_P56781 [chloroplast] + 0.0025454 prot_P56782 [chloroplast] + 0.00239724 prot_P56790 [chloroplast] + 0.00163125 prot_P60129 [chloroplast] + 0.00139477 prot_P61839 [chloroplast] + 0.00161446 prot_P62095 [chloroplast] + 0.00152104 prot_P62100 [chloroplast] + 0.00138054 prot_P62109 [chloroplast] + 0.00172321 prot_P62113 [chloroplast] -> O2, oxygen [chloroplast] + 4 H+, proton [thylakoidLumen] + 2 Plastoquinol-9 [chloroplast]
   Genes: ATTanz_1_CG10300 and ATTanz_1_CG10430 and ATTanz_1_CG11150 and ATTanz_1_CG11460 and ATTanz_1_1G15490 and ATTanz_1_1G42390 and ATTanz_1_1G59910 and ATTanz_1_1G70640 and ATTanz_1_2G14190 and ATTanz_1_2G29960 and ATTanz_1_3G30260 and ATTanz_1_4G14150 and ATTanz_1_5G66040 and AtCg00070 and AtCg00080 and AtCg00220 and AtCg00270 and AtCg00300 and AtCg00550 and AtCg00560 and AtCg00570 and AtCg00580 and AtCg00690 and AtCg00700
   KEGG R09503; MetaNetX MNXR112923

1913. photosystem II, EC 1.10.3.9
   2 H2O, water [chloroplast] + 4 H+, proton [chloroplast] + 4 Photon [chloroplast] + 2 Plastoquinone-9 [chloroplast] + 0.00847227 prot_G00024 [chloroplast] + 0.00585607 prot_G00137 [chloroplast] + 0.00852701 prot_G00232 [chloroplast] + 0.0043989 prot_G00284 [chloroplast] + 0.00411388 prot_G00503 [chloroplast] + 0.00354605 prot_G00579 [chloroplast] + 0.00334461 prot_G00816 [chloroplast] + 0.00721216 prot_G01079 [chloroplast] + 0.0106338 prot_G01365 [chloroplast] + 0.0162694 prot_G01576 [chloroplast] + 0.0266649 prot_G01619 [chloroplast] + 0.0118793 prot_G01761 [chloroplast] + 0.0033811 prot_G01765 [chloroplast] + 0.0144323 prot_P56761 [chloroplast] + 0.00342562 prot_P56779 [chloroplast] + 0.00150243 prot_P56781 [chloroplast] + 0.0025454 prot_P56782 [chloroplast] + 0.00239724 prot_P56790 [chloroplast] + 0.00163125 prot_P60129 [chloroplast] + 0.00139477 prot_P61839 [chloroplast] + 0.00161446 prot_P62095 [chloroplast] + 0.00152104 prot_P62100 [chloroplast] + 0.00138054 prot_P62109 [chloroplast] + 0.00172321 prot_P62113 [chloroplast] -> O2, oxygen [chloroplast] + 4 H+, proton [thylakoidLumen] + 2 Plastoquinol-9 [chloroplast]
   Genes: ATTanz_1_CG10500 and ATTanz_1_CG10730 and ATTanz_1_CG11360 and ATTanz_1_CG12230 and ATTanz_1_1G15490 and ATTanz_1_1G42390 and ATTanz_1_1G59910 and ATTanz_1_1G70640 and ATTanz_1_2G14190 and ATTanz_1_2G29960 and ATTanz_1_3G30260 and ATTanz_1_4G28350 and ATTanz_1_5G66040 and AtCg00070 and AtCg00080 and AtCg00220 and AtCg00270 and AtCg00300 and AtCg00550 and AtCg00560 and AtCg00570 and AtCg00580 and AtCg00690 and AtCg00700
   KEGG R09503; MetaNetX MNXR112923

1914. photosystem II, EC 1.10.3.9
   2 H2O, water [chloroplast] + 4 H+, proton [chloroplast] + 4 Photon [chloroplast] + 2 Plastoquinone-9 [chloroplast] + 0.00847227 prot_G00024 [chloroplast] + 0.00585607 prot_G00137 [chloroplast] + 0.00852701 prot_G00232 [chloroplast] + 0.0043989 prot_G00284 [chloroplast] + 0.00411388 prot_G00503 [chloroplast] + 0.00354605 prot_G00579 [chloroplast] + 0.00334461 prot_G00816 [chloroplast] + 0.00747528 prot_G01199 [chloroplast] + 0.0106338 prot_G01365 [chloroplast] + 0.0033811 prot_G01664 [chloroplast] + 0.0266649 prot_G01698 [chloroplast] + 0.0118793 prot_G01706 [chloroplast] + 0.0167511 prot_G01767 [chloroplast] + 0.0144323 prot_P56761 [chloroplast] + 0.00342562 prot_P56779 [chloroplast] + 0.00150243 prot_P56781 [chloroplast] + 0.0025454 prot_P56782 [chloroplast] + 0.00239724 prot_P56790 [chloroplast] + 0.00163125 prot_P60129 [chloroplast] + 0.00139477 prot_P61839 [chloroplast] + 0.00161446 prot_P62095 [chloroplast] + 0.00152104 prot_P62100 [chloroplast] + 0.00138054 prot_P62109 [chloroplast] + 0.00172321 prot_P62113 [chloroplast] -> O2, oxygen [chloroplast] + 4 H+, proton [thylakoidLumen] + 2 Plastoquinol-9 [chloroplast]
   Genes: ATTanz_1_CG10190 and ATTanz_1_CG10540 and ATTanz_1_CG11260 and ATTanz_1_CG11350 and ATTanz_1_1G15490 and ATTanz_1_1G42390 and ATTanz_1_1G59910 and ATTanz_1_1G70640 and ATTanz_1_2G14190 and ATTanz_1_2G29960 and ATTanz_1_3G30260 and ATTanz_1_4G14150 and ATTanz_1_5G66040 and AtCg00070 and AtCg00080 and AtCg00220 and AtCg00270 and AtCg00300 and AtCg00550 and AtCg00560 and AtCg00570 and AtCg00580 and AtCg00690 and AtCg00700
   KEGG R09503; MetaNetX MNXR112923

1915. photosystem II, EC 1.10.3.9
   2 H2O, water [chloroplast] + 4 H+, proton [chloroplast] + 4 Photon [chloroplast] + 2 Plastoquinone-9 [chloroplast] + 0.00847227 prot_G00024 [chloroplast] + 0.00585607 prot_G00137 [chloroplast] + 0.00852701 prot_G00232 [chloroplast] + 0.0043989 prot_G00284 [chloroplast] + 0.00411388 prot_G00503 [chloroplast] + 0.00354605 prot_G00579 [chloroplast] + 0.00334461 prot_G00816 [chloroplast] + 0.00747528 prot_G01199 [chloroplast] + 0.0106338 prot_G01365 [chloroplast] + 0.0170967 prot_G01673 [chloroplast] + 0.0266649 prot_G01698 [chloroplast] + 0.0118793 prot_G01706 [chloroplast] + 0.0033811 prot_G01765 [chloroplast] + 0.0144323 prot_P56761 [chloroplast] + 0.00342562 prot_P56779 [chloroplast] + 0.00150243 prot_P56781 [chloroplast] + 0.0025454 prot_P56782 [chloroplast] + 0.00239724 prot_P56790 [chloroplast] + 0.00163125 prot_P60129 [chloroplast] + 0.00139477 prot_P61839 [chloroplast] + 0.00161446 prot_P62095 [chloroplast] + 0.00152104 prot_P62100 [chloroplast] + 0.00138054 prot_P62109 [chloroplast] + 0.00172321 prot_P62113 [chloroplast] -> O2, oxygen [chloroplast] + 4 H+, proton [thylakoidLumen] + 2 Plastoquinol-9 [chloroplast]
   Genes: ATTanz_1_CG10190 and ATTanz_1_CG10540 and ATTanz_1_CG11250 and ATTanz_1_CG11360 and ATTanz_1_1G15490 and ATTanz_1_1G42390 and ATTanz_1_1G59910 and ATTanz_1_1G70640 and ATTanz_1_2G14190 and ATTanz_1_2G29960 and ATTanz_1_3G30260 and ATTanz_1_4G14150 and ATTanz_1_5G66040 and AtCg00070 and AtCg00080 and AtCg00220 and AtCg00270 and AtCg00300 and AtCg00550 and AtCg00560 and AtCg00570 and AtCg00580 and AtCg00690 and AtCg00700
   KEGG R09503; MetaNetX MNXR112923

1916. photosystem II, EC 1.10.3.9
   2 H2O, water [chloroplast] + 4 H+, proton [chloroplast] + 4 Photon [chloroplast] + 2 Plastoquinone-9 [chloroplast] + 0.00847227 prot_G00024 [chloroplast] + 0.00585607 prot_G00137 [chloroplast] + 0.00852701 prot_G00232 [chloroplast] + 0.0043989 prot_G00284 [chloroplast] + 0.00411388 prot_G00503 [chloroplast] + 0.00354605 prot_G00579 [chloroplast] + 0.00334461 prot_G00816 [chloroplast] + 0.00747528 prot_G01199 [chloroplast] + 0.0106338 prot_G01365 [chloroplast] + 0.0266649 prot_G01698 [chloroplast] + 0.0118793 prot_G01706 [chloroplast] + 0.0170967 prot_G01731 [chloroplast] + 0.0033811 prot_G01740 [chloroplast] + 0.0144323 prot_P56761 [chloroplast] + 0.00342562 prot_P56779 [chloroplast] + 0.00150243 prot_P56781 [chloroplast] + 0.0025454 prot_P56782 [chloroplast] + 0.00239724 prot_P56790 [chloroplast] + 0.00163125 prot_P60129 [chloroplast] + 0.00139477 prot_P61839 [chloroplast] + 0.00161446 prot_P62095 [chloroplast] + 0.00152104 prot_P62100 [chloroplast] + 0.00138054 prot_P62109 [chloroplast] + 0.00172321 prot_P62113 [chloroplast] -> O2, oxygen [chloroplast] + 4 H+, proton [thylakoidLumen] + 2 Plastoquinol-9 [chloroplast]
   Genes: ATTanz_1_CG10190 and ATTanz_1_CG10540 and ATTanz_1_CG11160 and ATTanz_1_CG11450 and ATTanz_1_1G15490 and ATTanz_1_1G42390 and ATTanz_1_1G59910 and ATTanz_1_1G70640 and ATTanz_1_2G14190 and ATTanz_1_2G29960 and ATTanz_1_3G30260 and ATTanz_1_4G14150 and ATTanz_1_5G66040 and AtCg00070 and AtCg00080 and AtCg00220 and AtCg00270 and AtCg00300 and AtCg00550 and AtCg00560 and AtCg00570 and AtCg00580 and AtCg00690 and AtCg00700
   KEGG R09503; MetaNetX MNXR112923

1917. photosystem II, EC 1.10.3.9
   2 H2O, water [chloroplast] + 4 H+, proton [chloroplast] + 4 Photon [chloroplast] + 2 Plastoquinone-9 [chloroplast] + 0.00847227 prot_G00024 [chloroplast] + 0.00585607 prot_G00137 [chloroplast] + 0.00852701 prot_G00232 [chloroplast] + 0.0043989 prot_G00284 [chloroplast] + 0.00411388 prot_G00503 [chloroplast] + 0.00354605 prot_G00579 [chloroplast] + 0.00334461 prot_G00816 [chloroplast] + 0.00747528 prot_G01199 [chloroplast] + 0.0106338 prot_G01365 [chloroplast] + 0.0266649 prot_G01698 [chloroplast] + 0.0118793 prot_G01706 [chloroplast] + 0.0170967 prot_G01717 [chloroplast] + 0.0033811 prot_G01722 [chloroplast] + 0.0144323 prot_P56761 [chloroplast] + 0.00342562 prot_P56779 [chloroplast] + 0.00150243 prot_P56781 [chloroplast] + 0.0025454 prot_P56782 [chloroplast] + 0.00239724 prot_P56790 [chloroplast] + 0.00163125 prot_P60129 [chloroplast] + 0.00139477 prot_P61839 [chloroplast] + 0.00161446 prot_P62095 [chloroplast] + 0.00152104 prot_P62100 [chloroplast] + 0.00138054 prot_P62109 [chloroplast] + 0.00172321 prot_P62113 [chloroplast] -> O2, oxygen [chloroplast] + 4 H+, proton [thylakoidLumen] + 2 Plastoquinol-9 [chloroplast]
   Genes: ATTanz_1_CG10190 and ATTanz_1_CG10540 and ATTanz_1_CG11150 and ATTanz_1_CG11460 and ATTanz_1_1G15490 and ATTanz_1_1G42390 and ATTanz_1_1G59910 and ATTanz_1_1G70640 and ATTanz_1_2G14190 and ATTanz_1_2G29960 and ATTanz_1_3G30260 and ATTanz_1_4G14150 and ATTanz_1_5G66040 and AtCg00070 and AtCg00080 and AtCg00220 and AtCg00270 and AtCg00300 and AtCg00550 and AtCg00560 and AtCg00570 and AtCg00580 and AtCg00690 and AtCg00700
   KEGG R09503; MetaNetX MNXR112923

1918. photosystem II, EC 1.10.3.9
   2 H2O, water [chloroplast] + 4 H+, proton [chloroplast] + 4 Photon [chloroplast] + 2 Plastoquinone-9 [chloroplast] + 0.00847227 prot_G00024 [chloroplast] + 0.00585607 prot_G00137 [chloroplast] + 0.00852701 prot_G00232 [chloroplast] + 0.0043989 prot_G00284 [chloroplast] + 0.00411388 prot_G00503 [chloroplast] + 0.00354605 prot_G00579 [chloroplast] + 0.00334461 prot_G00816 [chloroplast] + 0.00747528 prot_G01199 [chloroplast] + 0.0106338 prot_G01365 [chloroplast] + 0.0033811 prot_G01684 [chloroplast] + 0.0118793 prot_G01706 [chloroplast] + 0.0170967 prot_G01717 [chloroplast] + 0.014829 prot_G01779 [chloroplast] + 0.0144323 prot_P56761 [chloroplast] + 0.00342562 prot_P56779 [chloroplast] + 0.00150243 prot_P56781 [chloroplast] + 0.0025454 prot_P56782 [chloroplast] + 0.00239724 prot_P56790 [chloroplast] + 0.00163125 prot_P60129 [chloroplast] + 0.00139477 prot_P61839 [chloroplast] + 0.00161446 prot_P62095 [chloroplast] + 0.00152104 prot_P62100 [chloroplast] + 0.00138054 prot_P62109 [chloroplast] + 0.00172321 prot_P62113 [chloroplast] -> O2, oxygen [chloroplast] + 4 H+, proton [thylakoidLumen] + 2 Plastoquinol-9 [chloroplast]
   Genes: ATTanz_1_CG10190 and ATTanz_1_CG10430 and ATTanz_1_CG11150 and ATTanz_1_CG11570 and ATTanz_1_1G15490 and ATTanz_1_1G42390 and ATTanz_1_1G59910 and ATTanz_1_1G70640 and ATTanz_1_2G14190 and ATTanz_1_2G29960 and ATTanz_1_3G30260 and ATTanz_1_4G14150 and ATTanz_1_5G66040 and AtCg00070 and AtCg00080 and AtCg00220 and AtCg00270 and AtCg00300 and AtCg00550 and AtCg00560 and AtCg00570 and AtCg00580 and AtCg00690 and AtCg00700
   KEGG R09503; MetaNetX MNXR112923

1919. photosystem II, EC 1.10.3.9
   2 H2O, water [chloroplast] + 4 H+, proton [chloroplast] + 4 Photon [chloroplast] + 2 Plastoquinone-9 [chloroplast] + 0.00847227 prot_G00024 [chloroplast] + 0.00585607 prot_G00137 [chloroplast] + 0.00852701 prot_G00232 [chloroplast] + 0.0043989 prot_G00284 [chloroplast] + 0.00411388 prot_G00503 [chloroplast] + 0.00354605 prot_G00579 [chloroplast] + 0.00334461 prot_G00816 [chloroplast] + 0.00747528 prot_G01199 [chloroplast] + 0.0106338 prot_G01365 [chloroplast] + 0.0266649 prot_G01696 [chloroplast] + 0.0118793 prot_G01726 [chloroplast] + 0.0033811 prot_G01765 [chloroplast] + 0.0167511 prot_G01767 [chloroplast] + 0.0144323 prot_P56761 [chloroplast] + 0.00342562 prot_P56779 [chloroplast] + 0.00150243 prot_P56781 [chloroplast] + 0.0025454 prot_P56782 [chloroplast] + 0.00239724 prot_P56790 [chloroplast] + 0.00163125 prot_P60129 [chloroplast] + 0.00139477 prot_P61839 [chloroplast] + 0.00161446 prot_P62095 [chloroplast] + 0.00152104 prot_P62100 [chloroplast] + 0.00138054 prot_P62109 [chloroplast] + 0.00172321 prot_P62113 [chloroplast] -> O2, oxygen [chloroplast] + 4 H+, proton [thylakoidLumen] + 2 Plastoquinol-9 [chloroplast]
   Genes: ATTanz_1_CG10040 and ATTanz_1_CG10590 and ATTanz_1_CG11350 and ATTanz_1_CG11360 and ATTanz_1_1G15490 and ATTanz_1_1G42390 and ATTanz_1_1G59910 and ATTanz_1_1G70640 and ATTanz_1_2G14190 and ATTanz_1_2G29960 and ATTanz_1_3G30260 and ATTanz_1_4G14150 and ATTanz_1_5G66040 and AtCg00070 and AtCg00080 and AtCg00220 and AtCg00270 and AtCg00300 and AtCg00550 and AtCg00560 and AtCg00570 and AtCg00580 and AtCg00690 and AtCg00700
   KEGG R09503; MetaNetX MNXR112923

1920. photosystem II, EC 1.10.3.9
   2 H2O, water [chloroplast] + 4 H+, proton [chloroplast] + 4 Photon [chloroplast] + 2 Plastoquinone-9 [chloroplast] + 0.00847227 prot_G00024 [chloroplast] + 0.00585607 prot_G00137 [chloroplast] + 0.00852701 prot_G00232 [chloroplast] + 0.0043989 prot_G00284 [chloroplast] + 0.00411388 prot_G00503 [chloroplast] + 0.00354605 prot_G00579 [chloroplast] + 0.00334461 prot_G00816 [chloroplast] + 0.00747528 prot_G01199 [chloroplast] + 0.0106338 prot_G01365 [chloroplast] + 0.0033811 prot_G01664 [chloroplast] + 0.0266649 prot_G01696 [chloroplast] + 0.0118793 prot_G01726 [chloroplast] + 0.0170967 prot_G01731 [chloroplast] + 0.0144323 prot_P56761 [chloroplast] + 0.00342562 prot_P56779 [chloroplast] + 0.00150243 prot_P56781 [chloroplast] + 0.0025454 prot_P56782 [chloroplast] + 0.00239724 prot_P56790 [chloroplast] + 0.00163125 prot_P60129 [chloroplast] + 0.00139477 prot_P61839 [chloroplast] + 0.00161446 prot_P62095 [chloroplast] + 0.00152104 prot_P62100 [chloroplast] + 0.00138054 prot_P62109 [chloroplast] + 0.00172321 prot_P62113 [chloroplast] -> O2, oxygen [chloroplast] + 4 H+, proton [thylakoidLumen] + 2 Plastoquinol-9 [chloroplast]
   Genes: ATTanz_1_CG10040 and ATTanz_1_CG10590 and ATTanz_1_CG11260 and ATTanz_1_CG11450 and ATTanz_1_1G15490 and ATTanz_1_1G42390 and ATTanz_1_1G59910 and ATTanz_1_1G70640 and ATTanz_1_2G14190 and ATTanz_1_2G29960 and ATTanz_1_3G30260 and ATTanz_1_4G14150 and ATTanz_1_5G66040 and AtCg00070 and AtCg00080 and AtCg00220 and AtCg00270 and AtCg00300 and AtCg00550 and AtCg00560 and AtCg00570 and AtCg00580 and AtCg00690 and AtCg00700
   KEGG R09503; MetaNetX MNXR112923

1921. photosystem II, EC 1.10.3.9
   2 H2O, water [chloroplast] + 4 H+, proton [chloroplast] + 4 Photon [chloroplast] + 2 Plastoquinone-9 [chloroplast] + 0.00847227 prot_G00024 [chloroplast] + 0.00585607 prot_G00137 [chloroplast] + 0.00852701 prot_G00232 [chloroplast] + 0.0043989 prot_G00284 [chloroplast] + 0.00411388 prot_G00503 [chloroplast] + 0.00354605 prot_G00579 [chloroplast] + 0.00334461 prot_G00816 [chloroplast] + 0.00747528 prot_G01199 [chloroplast] + 0.0106338 prot_G01365 [chloroplast] + 0.0170967 prot_G01673 [chloroplast] + 0.0266649 prot_G01696 [chloroplast] + 0.0033811 prot_G01722 [chloroplast] + 0.0118793 prot_G01726 [chloroplast] + 0.0144323 prot_P56761 [chloroplast] + 0.00342562 prot_P56779 [chloroplast] + 0.00150243 prot_P56781 [chloroplast] + 0.0025454 prot_P56782 [chloroplast] + 0.00239724 prot_P56790 [chloroplast] + 0.00163125 prot_P60129 [chloroplast] + 0.00139477 prot_P61839 [chloroplast] + 0.00161446 prot_P62095 [chloroplast] + 0.00152104 prot_P62100 [chloroplast] + 0.00138054 prot_P62109 [chloroplast] + 0.00172321 prot_P62113 [chloroplast] -> O2, oxygen [chloroplast] + 4 H+, proton [thylakoidLumen] + 2 Plastoquinol-9 [chloroplast]
   Genes: ATTanz_1_CG10040 and ATTanz_1_CG10590 and ATTanz_1_CG11250 and ATTanz_1_CG11460 and ATTanz_1_1G15490 and ATTanz_1_1G42390 and ATTanz_1_1G59910 and ATTanz_1_1G70640 and ATTanz_1_2G14190 and ATTanz_1_2G29960 and ATTanz_1_3G30260 and ATTanz_1_4G14150 and ATTanz_1_5G66040 and AtCg00070 and AtCg00080 and AtCg00220 and AtCg00270 and AtCg00300 and AtCg00550 and AtCg00560 and AtCg00570 and AtCg00580 and AtCg00690 and AtCg00700
   KEGG R09503; MetaNetX MNXR112923

1922. photosystem II, EC 1.10.3.9
   2 H2O, water [chloroplast] + 4 H+, proton [chloroplast] + 4 Photon [chloroplast] + 2 Plastoquinone-9 [chloroplast] + 0.00847227 prot_G00024 [chloroplast] + 0.00585607 prot_G00137 [chloroplast] + 0.00852701 prot_G00232 [chloroplast] + 0.0043989 prot_G00284 [chloroplast] + 0.00411388 prot_G00503 [chloroplast] + 0.00354605 prot_G00579 [chloroplast] + 0.00334461 prot_G00816 [chloroplast] + 0.00747528 prot_G01199 [chloroplast] + 0.0106338 prot_G01365 [chloroplast] + 0.0118793 prot_G01589 [chloroplast] + 0.0033811 prot_G01636 [chloroplast] + 0.0266649 prot_G01698 [chloroplast] + 0.0170967 prot_G01731 [chloroplast] + 0.0144323 prot_P56761 [chloroplast] + 0.00342562 prot_P56779 [chloroplast] + 0.00150243 prot_P56781 [chloroplast] + 0.0025454 prot_P56782 [chloroplast] + 0.00239724 prot_P56790 [chloroplast] + 0.00163125 prot_P60129 [chloroplast] + 0.00139477 prot_P61839 [chloroplast] + 0.00161446 prot_P62095 [chloroplast] + 0.00152104 prot_P62100 [chloroplast] + 0.00138054 prot_P62109 [chloroplast] + 0.00172321 prot_P62113 [chloroplast] -> O2, oxygen [chloroplast] + 4 H+, proton [thylakoidLumen] + 2 Plastoquinol-9 [chloroplast]
   Genes: ATTanz_1_CG10300 and ATTanz_1_CG10540 and ATTanz_1_CG11040 and ATTanz_1_CG11450 and ATTanz_1_1G15490 and ATTanz_1_1G42390 and ATTanz_1_1G59910 and ATTanz_1_1G70640 and ATTanz_1_2G14190 and ATTanz_1_2G29960 and ATTanz_1_3G30260 and ATTanz_1_4G14150 and ATTanz_1_5G66040 and AtCg00070 and AtCg00080 and AtCg00220 and AtCg00270 and AtCg00300 and AtCg00550 and AtCg00560 and AtCg00570 and AtCg00580 and AtCg00690 and AtCg00700
   KEGG R09503; MetaNetX MNXR112923

1923. photosystem II, EC 1.10.3.9
   2 H2O, water [chloroplast] + 4 H+, proton [chloroplast] + 4 Photon [chloroplast] + 2 Plastoquinone-9 [chloroplast] + 0.00847227 prot_G00024 [chloroplast] + 0.00585607 prot_G00137 [chloroplast] + 0.00852701 prot_G00232 [chloroplast] + 0.0043989 prot_G00284 [chloroplast] + 0.00411388 prot_G00503 [chloroplast] + 0.00354605 prot_G00579 [chloroplast] + 0.00334461 prot_G00816 [chloroplast] + 0.00747528 prot_G01199 [chloroplast] + 0.0106338 prot_G01365 [chloroplast] + 0.0118793 prot_G01589 [chloroplast] + 0.0170967 prot_G01601 [chloroplast] + 0.0266649 prot_G01698 [chloroplast] + 0.0033811 prot_G01722 [chloroplast] + 0.0144323 prot_P56761 [chloroplast] + 0.00342562 prot_P56779 [chloroplast] + 0.00150243 prot_P56781 [chloroplast] + 0.0025454 prot_P56782 [chloroplast] + 0.00239724 prot_P56790 [chloroplast] + 0.00163125 prot_P60129 [chloroplast] + 0.00139477 prot_P61839 [chloroplast] + 0.00161446 prot_P62095 [chloroplast] + 0.00152104 prot_P62100 [chloroplast] + 0.00138054 prot_P62109 [chloroplast] + 0.00172321 prot_P62113 [chloroplast] -> O2, oxygen [chloroplast] + 4 H+, proton [thylakoidLumen] + 2 Plastoquinol-9 [chloroplast]
   Genes: ATTanz_1_CG10300 and ATTanz_1_CG10540 and ATTanz_1_CG11030 and ATTanz_1_CG11460 and ATTanz_1_1G15490 and ATTanz_1_1G42390 and ATTanz_1_1G59910 and ATTanz_1_1G70640 and ATTanz_1_2G14190 and ATTanz_1_2G29960 and ATTanz_1_3G30260 and ATTanz_1_4G14150 and ATTanz_1_5G66040 and AtCg00070 and AtCg00080 and AtCg00220 and AtCg00270 and AtCg00300 and AtCg00550 and AtCg00560 and AtCg00570 and AtCg00580 and AtCg00690 and AtCg00700
   KEGG R09503; MetaNetX MNXR112923

1924. photosystem II, EC 1.10.3.9
   2 H2O, water [chloroplast] + 4 H+, proton [chloroplast] + 4 Photon [chloroplast] + 2 Plastoquinone-9 [chloroplast] + 0.00847227 prot_G00024 [chloroplast] + 0.00585607 prot_G00137 [chloroplast] + 0.00852701 prot_G00232 [chloroplast] + 0.0043989 prot_G00284 [chloroplast] + 0.00411388 prot_G00503 [chloroplast] + 0.00354605 prot_G00579 [chloroplast] + 0.00334461 prot_G00816 [chloroplast] + 0.00721216 prot_G01079 [chloroplast] + 0.0106338 prot_G01365 [chloroplast] + 0.0162694 prot_G01576 [chloroplast] + 0.0033811 prot_G01664 [chloroplast] + 0.0266649 prot_G01696 [chloroplast] + 0.0118793 prot_G01761 [chloroplast] + 0.0144323 prot_P56761 [chloroplast] + 0.00342562 prot_P56779 [chloroplast] + 0.00150243 prot_P56781 [chloroplast] + 0.0025454 prot_P56782 [chloroplast] + 0.00239724 prot_P56790 [chloroplast] + 0.00163125 prot_P60129 [chloroplast] + 0.00139477 prot_P61839 [chloroplast] + 0.00161446 prot_P62095 [chloroplast] + 0.00152104 prot_P62100 [chloroplast] + 0.00138054 prot_P62109 [chloroplast] + 0.00172321 prot_P62113 [chloroplast] -> O2, oxygen [chloroplast] + 4 H+, proton [thylakoidLumen] + 2 Plastoquinol-9 [chloroplast]
   Genes: ATTanz_1_CG10590 and ATTanz_1_CG10730 and ATTanz_1_CG11260 and ATTanz_1_CG12230 and ATTanz_1_1G15490 and ATTanz_1_1G42390 and ATTanz_1_1G59910 and ATTanz_1_1G70640 and ATTanz_1_2G14190 and ATTanz_1_2G29960 and ATTanz_1_3G30260 and ATTanz_1_4G28350 and ATTanz_1_5G66040 and AtCg00070 and AtCg00080 and AtCg00220 and AtCg00270 and AtCg00300 and AtCg00550 and AtCg00560 and AtCg00570 and AtCg00580 and AtCg00690 and AtCg00700
   KEGG R09503; MetaNetX MNXR112923

1925. photosystem II, EC 1.10.3.9
   2 H2O, water [chloroplast] + 4 H+, proton [chloroplast] + 4 Photon [chloroplast] + 2 Plastoquinone-9 [chloroplast] + 0.00847227 prot_G00024 [chloroplast] + 0.00585607 prot_G00137 [chloroplast] + 0.00852701 prot_G00232 [chloroplast] + 0.0043989 prot_G00284 [chloroplast] + 0.00411388 prot_G00503 [chloroplast] + 0.00354605 prot_G00579 [chloroplast] + 0.00334461 prot_G00816 [chloroplast] + 0.00747528 prot_G01199 [chloroplast] + 0.0106338 prot_G01365 [chloroplast] + 0.0118793 prot_G01589 [chloroplast] + 0.0170967 prot_G01601 [chloroplast] + 0.0033811 prot_G01684 [chloroplast] + 0.014829 prot_G01779 [chloroplast] + 0.0144323 prot_P56761 [chloroplast] + 0.00342562 prot_P56779 [chloroplast] + 0.00150243 prot_P56781 [chloroplast] + 0.0025454 prot_P56782 [chloroplast] + 0.00239724 prot_P56790 [chloroplast] + 0.00163125 prot_P60129 [chloroplast] + 0.00139477 prot_P61839 [chloroplast] + 0.00161446 prot_P62095 [chloroplast] + 0.00152104 prot_P62100 [chloroplast] + 0.00138054 prot_P62109 [chloroplast] + 0.00172321 prot_P62113 [chloroplast] -> O2, oxygen [chloroplast] + 4 H+, proton [thylakoidLumen] + 2 Plastoquinol-9 [chloroplast]
   Genes: ATTanz_1_CG10300 and ATTanz_1_CG10430 and ATTanz_1_CG11030 and ATTanz_1_CG11570 and ATTanz_1_1G15490 and ATTanz_1_1G42390 and ATTanz_1_1G59910 and ATTanz_1_1G70640 and ATTanz_1_2G14190 and ATTanz_1_2G29960 and ATTanz_1_3G30260 and ATTanz_1_4G14150 and ATTanz_1_5G66040 and AtCg00070 and AtCg00080 and AtCg00220 and AtCg00270 and AtCg00300 and AtCg00550 and AtCg00560 and AtCg00570 and AtCg00580 and AtCg00690 and AtCg00700
   KEGG R09503; MetaNetX MNXR112923

1926. photosystem II, EC 1.10.3.9
   2 H2O, water [chloroplast] + 4 H+, proton [chloroplast] + 4 Photon [chloroplast] + 2 Plastoquinone-9 [chloroplast] + 0.00847227 prot_G00024 [chloroplast] + 0.00585607 prot_G00137 [chloroplast] + 0.00852701 prot_G00232 [chloroplast] + 0.0043989 prot_G00284 [chloroplast] + 0.00411388 prot_G00503 [chloroplast] + 0.00354605 prot_G00579 [chloroplast] + 0.00334461 prot_G00816 [chloroplast] + 0.00747528 prot_G01199 [chloroplast] + 0.0106338 prot_G01365 [chloroplast] + 0.0170967 prot_G01601 [chloroplast] + 0.0033811 prot_G01684 [chloroplast] + 0.0266649 prot_G01698 [chloroplast] + 0.0118793 prot_G01706 [chloroplast] + 0.0144323 prot_P56761 [chloroplast] + 0.00342562 prot_P56779 [chloroplast] + 0.00150243 prot_P56781 [chloroplast] + 0.0025454 prot_P56782 [chloroplast] + 0.00239724 prot_P56790 [chloroplast] + 0.00163125 prot_P60129 [chloroplast] + 0.00139477 prot_P61839 [chloroplast] + 0.00161446 prot_P62095 [chloroplast] + 0.00152104 prot_P62100 [chloroplast] + 0.00138054 prot_P62109 [chloroplast] + 0.00172321 prot_P62113 [chloroplast] -> O2, oxygen [chloroplast] + 4 H+, proton [thylakoidLumen] + 2 Plastoquinol-9 [chloroplast]
   Genes: ATTanz_1_CG10190 and ATTanz_1_CG10540 and ATTanz_1_CG11030 and ATTanz_1_CG11570 and ATTanz_1_1G15490 and ATTanz_1_1G42390 and ATTanz_1_1G59910 and ATTanz_1_1G70640 and ATTanz_1_2G14190 and ATTanz_1_2G29960 and ATTanz_1_3G30260 and ATTanz_1_4G14150 and ATTanz_1_5G66040 and AtCg00070 and AtCg00080 and AtCg00220 and AtCg00270 and AtCg00300 and AtCg00550 and AtCg00560 and AtCg00570 and AtCg00580 and AtCg00690 and AtCg00700
   KEGG R09503; MetaNetX MNXR112923

Subsystem: Lightreactions